A KEGG organism pathway
Organism: Buchnera aphidicola Tuc7 (Acyrthosiphon pisum) (Prokaryotes > Bacteria > Enterobacteria > Buchnera)
The steps and any description are KEGG's general ones. This genome's genes are matched to them by orthology.

Reaction sequence 1
(1) Acetyl-[acyl-carrier protein] + Malonyl-[acyl-carrier protein] => Acetoacetyl-[acp]. Acetyl-[acyl-carrier protein] + Malonyl-[acyl-carrier protein] <=> Acetoacetyl-[acp] + CO2 + Acyl-carrier protein (R04355, EC 2.3.1.41). Catalysed by 3-oxoacyl-[acyl-carrier-protein] synthase I: fabB (BUAPTUC7_091).
(2) Acetoacetyl-[acp] <=> (3R)-3-Hydroxybutanoyl-[acyl-carrier protein]. (3R)-3-Hydroxybutanoyl-[acyl-carrier protein] + NADP+ <=> Acetoacetyl-[acp] + NADPH + H+ (R04533, EC 1.1.1.100). Catalysed by 3-oxoacyl-[acyl-carrier protein] reductase: fabG (BUAPTUC7_345).
(3) (3R)-3-Hydroxybutanoyl-[acyl-carrier protein] <=> But-2-enoyl-[acyl-carrier protein]. (3R)-3-Hydroxybutanoyl-[acyl-carrier protein] <=> But-2-enoyl-[acyl-carrier protein] + H2O (R04428, EC 4.2.1.59). Catalysed by 3-hydroxyacyl-[acyl-carrier-protein] dehydratase: fabZ (BUAPTUC7_235).
(4) But-2-enoyl-[acyl-carrier protein] <=> Butyryl-[acp]. Butyryl-[acp] + NAD+ <=> But-2-enoyl-[acyl-carrier protein] + NADH + H+ (R04429, EC 1.3.1.9). Catalysed by enoyl-[acyl-carrier protein] reductase I: fabI (BUAPTUC7_262). Alternatively: Butyryl-[acp] + NADP+ <=> But-2-enoyl-[acyl-carrier protein] + NADPH + H+ (R04430, EC 1.3.1.10). Catalysed by enoyl-[acyl-carrier protein] reductase I: fabI.
(5) Butyryl-[acp] + Malonyl-[acyl-carrier protein] => 3-Oxohexanoyl-[acp]. Butyryl-[acp] + Malonyl-[acyl-carrier protein] <=> 3-Oxohexanoyl-[acp] + CO2 + Acyl-carrier protein (R04952, EC 2.3.1.41). Catalysed by 3-oxoacyl-[acyl-carrier-protein] synthase I: fabB.
(6) 3-Oxohexanoyl-[acp] <=> (3R)-3-Hydroxyhexanoyl-[acyl-carrier protein]. (3R)-3-Hydroxyhexanoyl-[acyl-carrier protein] + NADP+ <=> 3-Oxohexanoyl-[acp] + NADPH + H+ (R04953, EC 1.1.1.100). Catalysed by 3-oxoacyl-[acyl-carrier protein] reductase: fabG.
(7) (3R)-3-Hydroxyhexanoyl-[acyl-carrier protein] <=> trans-Hex-2-enoyl-[acp]. (3R)-3-Hydroxyhexanoyl-[acyl-carrier protein] <=> trans-Hex-2-enoyl-[acp] + H2O (R04954, EC 4.2.1.59). Catalysed by 3-hydroxyacyl-[acyl-carrier-protein] dehydratase: fabZ.
(8) trans-Hex-2-enoyl-[acp] <=> Hexanoyl-[acp]. Hexanoyl-[acp] + NAD+ <=> trans-Hex-2-enoyl-[acp] + NADH + H+ (R04955, EC 1.3.1.9). Catalysed by enoyl-[acyl-carrier protein] reductase I: fabI. Alternatively: Hexanoyl-[acp] + NADP+ <=> trans-Hex-2-enoyl-[acp] + NADPH + H+ (R04956, EC 1.3.1.10). Catalysed by enoyl-[acyl-carrier protein] reductase I: fabI.
(9) Hexanoyl-[acp] + Malonyl-[acyl-carrier protein] => 3-Oxooctanoyl-[acp]. Hexanoyl-[acp] + Malonyl-[acyl-carrier protein] <=> 3-Oxooctanoyl-[acp] + CO2 + Acyl-carrier protein (R04957, EC 2.3.1.41). Catalysed by 3-oxoacyl-[acyl-carrier-protein] synthase I: fabB.
(10) 3-Oxooctanoyl-[acp] <=> (3R)-3-Hydroxyoctanoyl-[acyl-carrier protein]. (3R)-3-Hydroxyoctanoyl-[acyl-carrier protein] + NADP+ <=> 3-Oxooctanoyl-[acp] + NADPH + H+ (R04536, EC 1.1.1.100). Catalysed by 3-oxoacyl-[acyl-carrier protein] reductase: fabG.
(11) (3R)-3-Hydroxyoctanoyl-[acyl-carrier protein] <=> trans-Oct-2-enoyl-[acp]. (3R)-3-Hydroxyoctanoyl-[acyl-carrier protein] <=> trans-Oct-2-enoyl-[acp] + H2O (R04537, EC 4.2.1.59). Catalysed by 3-hydroxyacyl-[acyl-carrier-protein] dehydratase: fabZ.
(12) trans-Oct-2-enoyl-[acp] <=> Octanoyl-[acp]. Octanoyl-[acp] + NAD+ <=> trans-Oct-2-enoyl-[acp] + NADH + H+ (R04958, EC 1.3.1.9). Catalysed by enoyl-[acyl-carrier protein] reductase I: fabI. Alternatively: Octanoyl-[acp] + NADP+ <=> trans-Oct-2-enoyl-[acp] + NADPH + H+ (R04959, EC 1.3.1.10). Catalysed by enoyl-[acyl-carrier protein] reductase I: fabI.
(13) Octanoyl-[acp] + Malonyl-[acyl-carrier protein] => 3-Oxodecanoyl-[acp]. Octanoyl-[acp] + Malonyl-[acyl-carrier protein] <=> 3-Oxodecanoyl-[acp] + CO2 + Acyl-carrier protein (R04960, EC 2.3.1.41). Catalysed by 3-oxoacyl-[acyl-carrier-protein] synthase I: fabB.
(14) 3-Oxodecanoyl-[acp] <=> (3R)-3-Hydroxydecanoyl-[acyl-carrier protein]. (3R)-3-Hydroxydecanoyl-[acyl-carrier protein] + NADP+ <=> 3-Oxodecanoyl-[acp] + NADPH (R04534, EC 1.1.1.100). Catalysed by 3-oxoacyl-[acyl-carrier protein] reductase: fabG.
(15) (3R)-3-Hydroxydecanoyl-[acyl-carrier protein] <=> trans-Dec-2-enoyl-[acp]. (3R)-3-Hydroxydecanoyl-[acyl-carrier protein] <=> trans-Dec-2-enoyl-[acp] + H2O (R04535, EC 4.2.1.59). Catalysed by 3-hydroxyacyl-[acyl-carrier-protein] dehydratase: fabZ.
(16) trans-Dec-2-enoyl-[acp] <=> Decanoyl-[acp]. Decanoyl-[acp] + NAD+ <=> trans-Dec-2-enoyl-[acp] + NADH + H+ (R04961, EC 1.3.1.9). Catalysed by enoyl-[acyl-carrier protein] reductase I: fabI. Alternatively: Decanoyl-[acp] + NADP+ <=> trans-Dec-2-enoyl-[acp] + NADPH + H+ (R04962, EC 1.3.1.10). Catalysed by enoyl-[acyl-carrier protein] reductase I: fabI.
(17) Decanoyl-[acp] + Malonyl-[acyl-carrier protein] => 3-Oxododecanoyl-[acp]. Decanoyl-[acp] + Malonyl-[acyl-carrier protein] <=> 3-Oxododecanoyl-[acp] + CO2 + Acyl-carrier protein (R04963, EC 2.3.1.41). Catalysed by 3-oxoacyl-[acyl-carrier-protein] synthase I: fabB.
(18) 3-Oxododecanoyl-[acp] <=> (3R)-3-Hydroxydodecanoyl-[acyl-carrier protein]. (3R)-3-Hydroxydodecanoyl-[acyl-carrier protein] + NADP+ <=> 3-Oxododecanoyl-[acp] + NADPH + H+ (R04964, EC 1.1.1.100). Catalysed by 3-oxoacyl-[acyl-carrier protein] reductase: fabG.
(19) (3R)-3-Hydroxydodecanoyl-[acyl-carrier protein] <=> trans-Dodec-2-enoyl-[acp]. (3R)-3-Hydroxydodecanoyl-[acyl-carrier protein] <=> trans-Dodec-2-enoyl-[acp] + H2O (R04965, EC 4.2.1.59). Catalysed by 3-hydroxyacyl-[acyl-carrier-protein] dehydratase: fabZ.
(20) trans-Dodec-2-enoyl-[acp] <=> Dodecanoyl-[acyl-carrier protein]. Dodecanoyl-[acyl-carrier protein] + NAD+ <=> trans-Dodec-2-enoyl-[acp] + NADH + H+ (R04724, EC 1.3.1.9). Catalysed by enoyl-[acyl-carrier protein] reductase I: fabI. Alternatively: Dodecanoyl-[acyl-carrier protein] + NADP+ <=> trans-Dodec-2-enoyl-[acp] + NADPH + H+ (R04725, EC 1.3.1.10). Catalysed by enoyl-[acyl-carrier protein] reductase I: fabI.
(21) Dodecanoyl-[acyl-carrier protein] + Malonyl-[acyl-carrier protein] => 3-Oxotetradecanoyl-[acp]. Dodecanoyl-[acyl-carrier protein] + Malonyl-[acyl-carrier protein] <=> 3-Oxotetradecanoyl-[acp] + CO2 + Acyl-carrier protein (R04726, EC 2.3.1.41). Catalysed by 3-oxoacyl-[acyl-carrier-protein] synthase I: fabB.
(22) 3-Oxotetradecanoyl-[acp] <=> (3R)-3-Hydroxytetradecanoyl-[acyl-carrier protein]. (3R)-3-Hydroxytetradecanoyl-[acyl-carrier protein] + NADP+ <=> 3-Oxotetradecanoyl-[acp] + NADPH + H+ (R04566, EC 1.1.1.100). Catalysed by 3-oxoacyl-[acyl-carrier protein] reductase: fabG.
(23) (3R)-3-Hydroxytetradecanoyl-[acyl-carrier protein] <=> trans-Tetradec-2-enoyl-[acp]. (3R)-3-Hydroxytetradecanoyl-[acyl-carrier protein] <=> trans-Tetradec-2-enoyl-[acp] + H2O (R04568, EC 4.2.1.59). Catalysed by 3-hydroxyacyl-[acyl-carrier-protein] dehydratase: fabZ.
(24) trans-Tetradec-2-enoyl-[acp] <=> Tetradecanoyl-[acp]. Tetradecanoyl-[acp] + NAD+ <=> trans-Tetradec-2-enoyl-[acp] + NADH + H+ (R04966, EC 1.3.1.9). Catalysed by enoyl-[acyl-carrier protein] reductase I: fabI. Alternatively: Tetradecanoyl-[acp] + NADP+ <=> trans-Tetradec-2-enoyl-[acp] + NADPH + H+ (R04967, EC 1.3.1.10). Catalysed by enoyl-[acyl-carrier protein] reductase I: fabI.
(25) Tetradecanoyl-[acp] + Malonyl-[acyl-carrier protein] => 3-Oxohexadecanoyl-[acp]. Tetradecanoyl-[acp] + Malonyl-[acyl-carrier protein] <=> 3-Oxohexadecanoyl-[acp] + CO2 + Acyl-carrier protein (R04968, EC 2.3.1.41). Catalysed by 3-oxoacyl-[acyl-carrier-protein] synthase I: fabB.
(26) 3-Oxohexadecanoyl-[acp] <=> (3R)-3-Hydroxypalmitoyl-[acyl-carrier protein]. (3R)-3-Hydroxypalmitoyl-[acyl-carrier protein] + NADP+ <=> 3-Oxohexadecanoyl-[acp] + NADPH + H+ (R04543, EC 1.1.1.100). Catalysed by 3-oxoacyl-[acyl-carrier protein] reductase: fabG.
(27) (3R)-3-Hydroxypalmitoyl-[acyl-carrier protein] <=> trans-Hexadec-2-enoyl-[acp]. (3R)-3-Hydroxypalmitoyl-[acyl-carrier protein] <=> trans-Hexadec-2-enoyl-[acp] + H2O (R04544, EC 4.2.1.59). Catalysed by 3-hydroxyacyl-[acyl-carrier-protein] dehydratase: fabZ.
(28) trans-Hexadec-2-enoyl-[acp] <=> Hexadecanoyl-[acp]. Hexadecanoyl-[acp] + NAD+ <=> trans-Hexadec-2-enoyl-[acp] + NADH + H+ (R04969, EC 1.3.1.9). Catalysed by enoyl-[acyl-carrier protein] reductase I: fabI. Alternatively: Hexadecanoyl-[acp] + NADP+ <=> trans-Hexadec-2-enoyl-[acp] + NADPH + H+ (R04970, EC 1.3.1.10). Catalysed by enoyl-[acyl-carrier protein] reductase I: fabI.

Further reactions
  Acyl-[acyl-carrier protein] + Malonyl-[acyl-carrier protein] => 3-Oxoacyl-[acyl-carrier protein]. Acyl-[acyl-carrier protein] + Malonyl-[acyl-carrier protein] <=> 3-Oxoacyl-[acyl-carrier protein] + CO2 + Acyl-carrier protein (R02768, EC 2.3.1.41). Catalysed by 3-oxoacyl-[acyl-carrier-protein] synthase I: fabB.
  3-Oxoacyl-[acyl-carrier protein] <=> (3R)-3-Hydroxyacyl-[acyl-carrier protein]. (3R)-3-Hydroxyacyl-[acyl-carrier protein] + NADP+ <=> 3-Oxoacyl-[acyl-carrier protein] + NADPH + H+ (R02767, EC 1.1.1.100). Catalysed by 3-oxoacyl-[acyl-carrier protein] reductase: fabG.
  (3R)-3-Hydroxyacyl-[acyl-carrier protein] <=> trans-2,3-Dehydroacyl-[acyl-carrier protein]. (3R)-3-Hydroxyacyl-[acyl-carrier protein] <=> trans-2,3-Dehydroacyl-[acyl-carrier protein] + H2O (R10208, EC 4.2.1.59). Catalysed by 3-hydroxyacyl-[acyl-carrier-protein] dehydratase: fabZ.
  trans-2,3-Dehydroacyl-[acyl-carrier protein] <=> Acyl-[acyl-carrier protein]. Acyl-[acyl-carrier protein] + NAD+ <=> trans-2,3-Dehydroacyl-[acyl-carrier protein] + NADH + H+ (R01403, EC 1.3.1.9). Catalysed by enoyl-[acyl-carrier protein] reductase I: fabI.
  trans-2,3-Dehydroacyl-[acyl-carrier protein] <=> Acyl-[acyl-carrier protein]. Acyl-[acyl-carrier protein] + NADP+ <=> trans-2,3-Dehydroacyl-[acyl-carrier protein] + NADPH + H+ (R01404, EC 1.3.1.10). Catalysed by enoyl-[acyl-carrier protein] reductase I: fabI.
  Hexadecanoyl-[acp] + Malonyl-[acyl-carrier protein] => 3-Oxostearoyl-[acp]. Hexadecanoyl-[acp] + Malonyl-[acyl-carrier protein] <=> 3-Oxostearoyl-[acp] + Acyl-carrier protein + CO2 (R07762, EC 2.3.1.41). Catalysed by 3-oxoacyl-[acyl-carrier-protein] synthase I: fabB.
  3-Oxostearoyl-[acp] <=> (3R)-3-Hydroxyoctadecanoyl-[acyl-carrier protein]. 3-Oxostearoyl-[acp] + NADPH + H+ <=> (3R)-3-Hydroxyoctadecanoyl-[acyl-carrier protein] + NADP+ (R07763, EC 1.1.1.100). Catalysed by 3-oxoacyl-[acyl-carrier protein] reductase: fabG.
  (3R)-3-Hydroxyoctadecanoyl-[acyl-carrier protein] <=> (2E)-Octadecenoyl-[acp]. (3R)-3-Hydroxyoctadecanoyl-[acyl-carrier protein] <=> (2E)-Octadecenoyl-[acp] + H2O (R07764, EC 2.3.1.-, 4.2.1.-). Catalysed by 3-hydroxyacyl-[acyl-carrier-protein] dehydratase: fabZ.
  (2E)-Octadecenoyl-[acp] <=> Octadecanoyl-[acyl-carrier protein]. (2E)-Octadecenoyl-[acp] + NADH + H+ <=> Octadecanoyl-[acyl-carrier protein] + NAD+ (R07765, EC 1.3.1.9). Catalysed by enoyl-[acyl-carrier protein] reductase I: fabI.

Other genes on the map
  acpP (BUAPTUC7_346): acyl carrier protein [K02078]

The pathway described above: Fatty acid biosynthesis - Buchnera aphidicola Tuc7 (Acyrthosiphon pisum)
KEGG pathway bau00061
Class: Metabolism > Lipid metabolism

Modules complete in this genome
  Fatty acid biosynthesis, elongation (M00083)
